Pathway: Glycolysis / Gluconeogenesis - Campylobacter jejuni subsp. jejuni NCTC 11168-BN148
KEGG pathway cjb00010
Organism: Campylobacter jejuni subsp. jejuni NCTC 11168-BN148 (Prokaryotes > Bacteria > Campylobacterota > Campylobacter)
Genes are placed on KEGG's reference pathway by orthology. The organism may not use every step.
Class: Metabolism > Carbohydrate metabolism

Glycolysis is the process of converting glucose into pyruvate and generating small amounts of ATP (energy) and NADH (reducing power). It is a central pathway that produces important precursor metabolites: six-carbon compounds of glucose-6P and fructose-6P and three-carbon compounds of glycerone-P, glyceraldehyde-3P, glycerate-3P, phosphoenolpyruvate, and pyruvate. Acetyl-CoA, another important precursor metabolite, is produced by oxidative decarboxylation of pyruvate. When the enzyme genes of this pathway are examined in completely sequenced genomes, the reaction steps of three-carbon compounds from glycerone-P to pyruvate form a conserved core module, which is found in almost all organisms and which sometimes contains operon structures in bacterial genomes. Gluconeogenesis is a synthesis pathway of glucose from noncarbohydrate precursors. It is essentially a reversal of glycolysis with minor variations of alternative paths.

## Gluconeogenesis, oxaloacetate => fructose-6P (module M00003, complete in this genome)
1. Oxaloacetate => Phosphoenolpyruvate. ATP + Oxaloacetate <=> ADP + Phosphoenolpyruvate + CO2 (R00341, EC 4.1.1.49). Catalysed by phosphoenolpyruvate carboxykinase (ATP): pckA (BN148_0932c).
2. Phosphoenolpyruvate <=> 2-Phospho-D-glycerate. 2-Phospho-D-glycerate <=> Phosphoenolpyruvate + H2O (R00658, EC 4.2.1.11). Catalysed by enolase 1/2/3: eno (BN148_1672c).
3. 2-Phospho-D-glycerate <=> 3-Phospho-D-glycerate (R01518, EC 5.4.2.12). Catalysed by 2,3-bisphosphoglycerate-independent phosphoglycerate mutase: pgm (BN148_0434).
4. 3-Phospho-D-glycerate <=> 3-Phospho-D-glyceroyl phosphate. ATP + 3-Phospho-D-glycerate <=> ADP + 3-Phospho-D-glyceroyl phosphate (R01512, EC 2.7.2.3). Catalysed by phosphoglycerate kinase: pgk (BN148_1402c).
5. 3-Phospho-D-glyceroyl phosphate <=> D-Glyceraldehyde 3-phosphate. D-Glyceraldehyde 3-phosphate + Orthophosphate + NAD+ <=> 3-Phospho-D-glyceroyl phosphate + NADH + H+ (R01061, EC 1.2.1.12). Catalysed by glyceraldehyde 3-phosphate dehydrogenase (phosphorylating): gapA (BN148_1403c).
6. D-Glyceraldehyde 3-phosphate <=> Glycerone phosphate (R01015, EC 5.3.1.1). Catalysed by triosephosphate isomerase (TIM): tpiA (BN148_1401c).
7. Glycerone phosphate + D-Glyceraldehyde 3-phosphate <=> D-Fructose 1,6-bisphosphate. D-Fructose 1,6-bisphosphate <=> Glycerone phosphate + D-Glyceraldehyde 3-phosphate (R01068, EC 4.1.2.13). Catalysed by fructose-bisphosphate aldolase, class II: fba (BN148_0597).
8. D-Fructose 1,6-bisphosphate => D-Fructose 6-phosphate. D-Fructose 1,6-bisphosphate + H2O <=> D-Fructose 6-phosphate + Orthophosphate (R00762, EC 3.1.3.11). Catalysed by fructose-1,6-bisphosphatase I: fbp (BN148_0840c).

## Glycolysis (Embden-Meyerhof pathway), glucose => pyruvate (module M00001, partly present)
1. alpha-D-Glucose => alpha-D-Glucose 6-phosphate. Reaction R01786 or R02189 or R09085. No gene is listed for this step.
2. alpha-D-Glucose 6-phosphate <=> D-Fructose 6-phosphate (R13199, EC 5.3.1.9). Catalysed by glucose-6-phosphate isomerase: pgi (BN148_1535c).
3. D-Fructose 6-phosphate => D-Fructose 1,6-bisphosphate. Reaction R00756 or R05805. No gene is listed for this step.
4. D-Fructose 1,6-bisphosphate <=> Glycerone phosphate + D-Glyceraldehyde 3-phosphate. Reaction R01068 (fba), as in step 7 of module M00003.
5. Glycerone phosphate <=> D-Glyceraldehyde 3-phosphate. Reaction R01015 (tpiA), as in step 6 of module M00003.
6. D-Glyceraldehyde 3-phosphate <=> 3-Phospho-D-glyceroyl phosphate. Reaction R01061 (gapA), as in step 5 of module M00003.
7. 3-Phospho-D-glyceroyl phosphate <=> 3-Phospho-D-glycerate. Reaction R01512 (pgk), as in step 4 of module M00003.
8. 3-Phospho-D-glycerate <=> 2-Phospho-D-glycerate. Reaction R01518 (pgm), as in step 3 of module M00003.
9. 2-Phospho-D-glycerate <=> Phosphoenolpyruvate. Reaction R00658 (eno), as in step 2 of module M00003.
10. Phosphoenolpyruvate => Pyruvate. ATP + Pyruvate <=> ADP + Phosphoenolpyruvate (R00200, EC 2.7.1.40). Catalysed by pyruvate kinase: pyk (BN148_0392c).

## Further reactions
* Pyruvate <=> Acetyl-CoA. 2 Reduced ferredoxin + Acetyl-CoA + CO2 + 2 H+ <=> 2 Oxidized ferredoxin + Pyruvate + CoA (R01196, EC 1.2.7.1, 1.2.7.11). Catalysed by 2-oxoglutarate/2-oxoacid ferredoxin oxidoreductase subunit alpha: oorA (BN148_0536); 2-oxoglutarate/2-oxoacid ferredoxin oxidoreductase subunit beta: oorB (BN148_0537); pyruvate-ferredoxin/flavodoxin oxidoreductase: BN148_1476c.
* alpha-D-Glucose 6-phosphate <=> beta-D-Glucose 6-phosphate (R02739, EC 5.3.1.9). Catalysed by glucose-6-phosphate isomerase: pgi.
* alpha-D-Glucose 6-phosphate <=> beta-D-Fructose 6-phosphate (R02740, EC 5.3.1.9). Catalysed by glucose-6-phosphate isomerase: pgi.
* Acetate => Acetyl-CoA. ATP + Acetate + CoA <=> AMP + Diphosphate + Acetyl-CoA (R00235, EC 6.2.1.1). Catalysed by acetyl-CoA synthetase: acs (BN148_1537c).
* (S)-Lactate <=> Pyruvate. (S)-Lactate + NAD+ <=> Pyruvate + NADH + H+ (R00703, EC 1.1.1.27). Catalysed by L-lactate dehydrogenase: ldh (BN148_1167).
* Ethanol <=> Acetaldehyde. Ethanol + NADP+ <=> Acetaldehyde + NADPH + H+ (R00746, EC 1.1.1.2). Catalysed by alcohol dehydrogenase (NADP+): BN148_1548c.
* D-Glucose 1-phosphate <=> alpha-D-Glucose 6-phosphate (R00959, EC 5.4.2.2). Catalysed by phosphomannomutase / phosphoglucomutase: BN148_1407c.

## Modules complete in this genome
* Glycolysis, core module involving three-carbon compounds (M00002)
* Gluconeogenesis, oxaloacetate => fructose-6P (M00003)
* Pyruvate oxidation, pyruvate => acetyl-CoA (M00307)
